Pathway: Ascorbate and aldarate metabolism - Burkholderia pseudomallei MSHR305
KEGG pathway bpse00053
Organism: Burkholderia pseudomallei MSHR305 (Prokaryotes > Bacteria > Betaproteobacteria > Burkholderia)
Projected from a reference pathway through KEGG orthologs, so not all of it need apply to this organism.
Class: Metabolism > Carbohydrate metabolism

Reactions
UDP-glucose => UDP-glucuronate. UDP-glucose + H2O + 2 NAD+ <=> UDP-glucuronate + 2 NADH + 2 H+ (R00286, EC 1.1.1.22). Catalysed by UDPglucose 6-dehydrogenase: BDL_2925, BDL_5234.
L-Gulonate <=> L-Gulono-1,4-lactone. L-Gulono-1,4-lactone + H2O <=> L-Gulonate (R02933, EC 3.1.1.17). Catalysed by gluconolactonase: BDL_5867.
L-Galactose => L-Galactono-1,4-lactone. L-Galactose + NAD+ <=> L-Galactono-1,4-lactone + NADH + H+ (R07675, EC 1.1.1.122). Catalysed by D-threo-aldose 1-dehydrogenase: pld1 (BDL_4018).
D-Glucuronolactone <=> D-Glucarate. D-Glucuronolactone + NAD+ + 2 H2O <=> D-Glucarate + NADH + H+ (R02957, EC 1.2.1.3). Catalysed by aldehyde dehydrogenase (NAD+): BDL_1016, BDL_98.
2,5-Dioxopentanoate <=> 2-Oxoglutarate. 2,5-Dioxopentanoate + NADP+ + H2O <=> 2-Oxoglutarate + NADPH + H+ (R00264, EC 1.2.1.26, 1.2.1.3). Catalysed by aldehyde dehydrogenase (NAD+): BDL_1016, BDL_98; 2,5-dioxopentanoate dehydrogenase: BDL_3561, BDL_5866.
5-Dehydro-4-deoxy-D-glucarate <=> 2-Hydroxy-3-oxopropanoate + Pyruvate. 5-Dehydro-4-deoxy-D-glucarate <=> Pyruvate + 2-Hydroxy-3-oxopropanoate (R02754, EC 4.1.2.20). Catalysed by 2-dehydro-3-deoxyglucarate aldolase: BDL_1813.
2-Hydroxy-3-oxopropanoate + Pyruvate <=> 2-Dehydro-3-deoxy-D-glucarate (R03277, EC 4.1.2.20). Catalysed by 2-dehydro-3-deoxyglucarate aldolase: BDL_1813.
L-Arabinono-1,4-lactone <=> L-Arabinonate. L-Arabinono-1,4-lactone + H2O <=> L-Arabinonate (R02526, EC 3.1.1.15). Catalysed by L-arabinonolactonase: BDL_4057.
